Nucleotide metabolism - Bifidobacterium choerinum
KEGG pathway bcho01232
Organism: Bifidobacterium choerinum (Prokaryotes > Bacteria > Actinomycetota > Bifidobacterium)
Genes are placed on KEGG's reference pathway by orthology. The organism may not use every step.
Class: Pathway map

Guanine ribonucleotide biosynthesis, IMP => GDP,GTP (module M00050, partly present)
(1) IMP => Xanthosine 5'-phosphate. IMP + NAD+ + H2O <=> Xanthosine 5'-phosphate + NADH + H+ (R01130, EC 1.1.1.205). Catalysed by IMP dehydrogenase: BcFMB_05020, BcFMB_07565.
(2) Xanthosine 5'-phosphate => GMP. ATP + Xanthosine 5'-phosphate + Ammonia <=> AMP + Diphosphate + GMP (R01230, EC 6.3.5.2). Catalysed by GMP synthase (glutamine-hydrolysing): BcFMB_06550. Alternatively: ATP + Xanthosine 5'-phosphate + L-Glutamine + H2O <=> AMP + Diphosphate + GMP + L-Glutamate (R01231, EC 6.3.5.2). Catalysed by GMP synthase (glutamine-hydrolysing): BcFMB_06550.
(3) GMP <=> GDP. ATP + GMP <=> ADP + GDP (R00332, EC 2.7.4.8). Catalysed by guanylate kinase: BcFMB_05540.
(4) GDP <=> GTP. Reaction R00330. No gene is listed for this step.

Deoxyribonucleotide biosynthesis, ADP/GDP/CDP/UDP => dATP/dGTP/dCTP/dUTP (module M00053, partly present)
(1) ADP => dADP. dADP + Thioredoxin disulfide + H2O <=> Thioredoxin + ADP (R02017, EC 1.17.4.1). Catalysed by ribonucleoside-diphosphate reductase alpha chain: BcFMB_04005; ribonucleoside-diphosphate reductase beta chain: BcFMB_04000.
(2) dADP <=> dATP. Reaction R01137. No gene is listed for this step.
(3) New starting compound: GDP => dGDP. dGDP + Thioredoxin disulfide + H2O <=> GDP + Thioredoxin (R02019, EC 1.17.4.1). Catalysed by ribonucleoside-diphosphate reductase alpha chain: BcFMB_04005; ribonucleoside-diphosphate reductase beta chain: BcFMB_04000.
(4) dGDP <=> dGTP. Reaction R01857. No gene is listed for this step.
(5) New starting compound: CDP => dCDP. dCDP + Thioredoxin disulfide + H2O <=> Thioredoxin + CDP (R02024, EC 1.17.4.1). Catalysed by ribonucleoside-diphosphate reductase alpha chain: BcFMB_04005; ribonucleoside-diphosphate reductase beta chain: BcFMB_04000.
(6) dCDP <=> dCTP. Reaction R02326. No gene is listed for this step.
(7) New starting compound: UDP <=> dUDP. dUDP + Thioredoxin disulfide + H2O <=> Thioredoxin + UDP (R02018, EC 1.17.4.1). Catalysed by ribonucleoside-diphosphate reductase alpha chain: BcFMB_04005; ribonucleoside-diphosphate reductase beta chain: BcFMB_04000.
(8) dUDP <=> dUTP. Reaction R02331. No gene is listed for this step.

Pyrimidine deoxyribonucleotide biosynthesis, UDP => dTTP (module M00938, partly present)
(1) UDP <=> dUDP. Reaction R02018 (BcFMB_04005, BcFMB_04000), as in step 7 of module M00053.
(2) dUDP <=> dUTP. Reaction R02331. No gene is listed for this step.
(3) dUTP => dUMP. dUTP + H2O <=> dUMP + Diphosphate (R02100, EC 3.6.1.23). Catalysed by dUTP diphosphatase: BcFMB_08435.
(4) dUMP => dTMP. dUMP + 5,10-Methylenetetrahydrofolate <=> Dihydrofolate + dTMP (R02101, EC 2.1.1.45). Catalysed by thymidylate synthase: BcFMB_04775.
(5) dTMP => dTDP. ATP + dTMP <=> ADP + dTDP (R02094, EC 2.7.4.9). Catalysed by dTMP kinase: BcFMB_03460.
(6) dTDP <=> dTTP. Reaction R02093. No gene is listed for this step.

Adenine ribonucleotide biosynthesis, IMP => ADP,ATP (module M00049, partly present)
(1) IMP => N6-(1,2-Dicarboxyethyl)-AMP. GTP + IMP + L-Aspartate <=> GDP + Orthophosphate + N6-(1,2-Dicarboxyethyl)-AMP (R01135, EC 6.3.4.4). Catalysed by adenylosuccinate synthase: BcFMB_03015.
(2) N6-(1,2-Dicarboxyethyl)-AMP => AMP. N6-(1,2-Dicarboxyethyl)-AMP <=> Fumarate + AMP (R01083, EC 4.3.2.2). Catalysed by adenylosuccinate lyase: BcFMB_05620.
(3) AMP <=> ADP. ATP + AMP <=> 2 ADP (R00127, EC 2.7.4.3). Catalysed by adenylate kinase: BcFMB_04460.
(4) ADP <=> ATP. Reaction R00331. No gene is listed for this step.

Pyrimidine ribonucleotide biosynthesis, UMP => UDP/UTP,CDP/CTP (module M00052, partly present)
(1) UMP <=> UDP. ATP + UMP <=> ADP + UDP (R00158, EC 2.7.4.22). Catalysed by uridylate kinase: BcFMB_07535.
(2) UDP <=> UTP. Reaction R00156. No gene is listed for this step.
(3) UTP => CTP. ATP + UTP + Ammonia <=> ADP + Orthophosphate + CTP (R00571, EC 6.3.4.2). Catalysed by CTP synthase: BcFMB_06730. Alternatively: ATP + UTP + L-Glutamine + H2O <=> ADP + Orthophosphate + CTP + L-Glutamate (R00573, EC 6.3.4.2). Catalysed by CTP synthase: BcFMB_06730.
(4) CTP <=> CDP. Reaction R00570. No gene is listed for this step.

Further reactions
- Adenosine => Inosine. Adenosine + H2O <=> Inosine + Ammonia (R01560, EC 3.5.4.4). Catalysed by purine-nucleoside/S-methyl-5'-thioadenosine phosphorylase / adenosine deaminase: BcFMB_04050.
- Inosine <=> Hypoxanthine. Inosine + Orthophosphate <=> Hypoxanthine + alpha-D-Ribose 1-phosphate (R01863, EC 2.4.2.1). Catalysed by purine-nucleoside/S-methyl-5'-thioadenosine phosphorylase / adenosine deaminase: BcFMB_04050.
- Guanosine <=> Guanine. Guanosine + Orthophosphate <=> Guanine + alpha-D-Ribose 1-phosphate (R02147, EC 2.4.2.1). Catalysed by purine-nucleoside/S-methyl-5'-thioadenosine phosphorylase / adenosine deaminase: BcFMB_04050.
- Adenine <=> AMP. AMP + Diphosphate <=> Adenine + 5-Phospho-alpha-D-ribose 1-diphosphate (R00190, EC 2.4.2.7). Catalysed by adenine phosphoribosyltransferase: BcFMB_07310.
- Adenine => Hypoxanthine. Adenine + H2O <=> Hypoxanthine + Ammonia (R01244, EC 3.5.4.2). Catalysed by adenine deaminase: BcFMB_07470.
- Hypoxanthine => IMP. IMP + Diphosphate <=> Hypoxanthine + 5-Phospho-alpha-D-ribose 1-diphosphate (R01132, EC 2.4.2.8). Catalysed by hypoxanthine phosphoribosyltransferase: BcFMB_04915.
- dGTP => Deoxyguanosine. dGTP + H2O <=> Deoxyguanosine + Triphosphate (R01856, EC 3.1.5.1). Catalysed by dGTPase: BcFMB_05305.
- Guanine => GMP. GMP + Diphosphate <=> Guanine + 5-Phospho-alpha-D-ribose 1-diphosphate (R01229, EC 2.4.2.22, 2.4.2.8). Catalysed by hypoxanthine phosphoribosyltransferase: BcFMB_04915; xanthine phosphoribosyltransferase: BcFMB_06600.
- dGMP <=> dGDP. ATP + dGMP <=> ADP + dGDP (R02090, EC 2.7.4.8). Catalysed by guanylate kinase: BcFMB_05540.
- Uracil => UMP. UMP + Diphosphate <=> Uracil + 5-Phospho-alpha-D-ribose 1-diphosphate (R00966, EC 2.4.2.9). Catalysed by uracil phosphoribosyltransferase: BcFMB_03335.
- dUMP => dUDP. ATP + dUMP <=> ADP + dUDP (R02098, EC 2.7.4.9). Catalysed by dTMP kinase: BcFMB_03460.
- dCTP => dUTP. dCTP + H2O <=> dUTP + Ammonia (R02325, EC 3.5.4.13). Catalysed by dCTP deaminase: BcFMB_02270.
- dTTP => dTMP. dTTP + H2O <=> dTMP + Diphosphate (R11323, EC 3.6.1.-). Catalysed by nucleoside triphosphate pyrophosphatase: BcFMB_01110.
- Adenosine <=> Adenine. Adenosine + Orthophosphate <=> Adenine + alpha-D-Ribose 1-phosphate (R01561, EC 2.4.2.1). Catalysed by purine-nucleoside/S-methyl-5'-thioadenosine phosphorylase / adenosine deaminase: BcFMB_04050.
- Xanthine => Xanthosine 5'-phosphate. Xanthosine 5'-phosphate + Diphosphate <=> Xanthine + 5-Phospho-alpha-D-ribose 1-diphosphate (R02142, EC 2.4.2.22, 2.4.2.8). Catalysed by hypoxanthine phosphoribosyltransferase: BcFMB_04915; xanthine phosphoribosyltransferase: BcFMB_06600.
- ATP => dATP. ATP + Formate <=> dATP + CO2 + H2O (R11634, EC 1.1.98.6). Catalysed by ribonucleoside-triphosphate reductase (formate): BcFMB_00700.
- GTP => dGTP. GTP + Formate <=> dGTP + CO2 + H2O (R11633, EC 1.1.98.6). Catalysed by ribonucleoside-triphosphate reductase (formate): BcFMB_00700.
- UTP => UMP. UTP + H2O <=> UMP + Diphosphate (R00662, EC 3.6.1.-). Catalysed by nucleoside triphosphate pyrophosphatase: BcFMB_01110.
- UTP => dUTP. UTP + Formate <=> dUTP + CO2 + H2O (R11635, EC 1.1.98.6). Catalysed by ribonucleoside-triphosphate reductase (formate): BcFMB_00700.
- CTP => CMP. CTP + H2O <=> CMP + Diphosphate (R00515, EC 3.6.1.-). Catalysed by nucleoside triphosphate pyrophosphatase: BcFMB_01110.
- CTP => dCTP. CTP + Formate <=> dCTP + CO2 + H2O (R11636, EC 1.1.98.6). Catalysed by ribonucleoside-triphosphate reductase (formate): BcFMB_00700.
- XTP => Xanthosine 5'-phosphate. XTP + H2O <=> Xanthosine 5'-phosphate + Diphosphate (R02720, EC 3.6.1.66). Catalysed by XTP/dITP diphosphohydrolase: BcFMB_03765.
- dITP => 2'-Deoxyinosine 5'-phosphate. dITP + H2O <=> 2'-Deoxyinosine 5'-phosphate + Diphosphate (R03531, EC 3.6.1.66). Catalysed by XTP/dITP diphosphohydrolase: BcFMB_03765.
- dAMP <=> dADP. ATP + dAMP <=> ADP + dADP (R01547, EC 2.7.4.3). Catalysed by adenylate kinase: BcFMB_04460.
